A KEGG organism pathway
Organism: Corynebacterium diphtheriae CDCE 8392 (Prokaryotes > Bacteria > Actinomycetota > Corynebacterium)
The steps and any description are KEGG's general ones. This genome's genes are matched to them by orthology.

Reactions
Succinate semialdehyde => Succinate. Succinate semialdehyde + NAD+ + H2O <=> Succinate + NADH + H+ (R00713, EC 1.2.1.16). Catalysed by succinate-semialdehyde dehydrogenase / glutarate-semialdehyde dehydrogenase: CDCE8392_0745, CDCE8392_2219.
Succinate semialdehyde => Succinate. Succinate semialdehyde + NADP+ + H2O <=> Succinate + NADPH + H+ (R00714, EC 1.2.1.16, 1.2.1.79). Catalysed by succinate-semialdehyde dehydrogenase / glutarate-semialdehyde dehydrogenase: CDCE8392_0745, CDCE8392_2219.
L-Glutamate <=> Ammonia + 2-Oxoglutarate. L-Glutamate + NADP+ + H2O <=> 2-Oxoglutarate + Ammonia + NADPH + H+ (R00248, EC 1.4.1.4). Catalysed by glutamate dehydrogenase (NADP+): gdh (CDCE8392_1455).
L-Glutamate => L-Glutamine. ATP + L-Glutamate + Ammonia <=> ADP + Orthophosphate + L-Glutamine (R00253, EC 6.3.1.2). Catalysed by glutamine synthetase: glnA1 (CDCE8392_1550), glnA2 (CDCE8392_1564).
L-Glutamine => Ammonia + L-Glutamate. L-Glutamine + H2O <=> L-Glutamate + Ammonia (R00256, EC 6.3.5.5). Catalysed by carbamoyl-phosphate synthase large subunit: carB (CDCE8392_1234); carbamoyl-phosphate synthase small subunit: carA (CDCE8392_1235).
L-Glutamine => Carbamoyl phosphate. 2 ATP + L-Glutamine + HCO3- + H2O <=> 2 ADP + Orthophosphate + L-Glutamate + Carbamoyl phosphate (R00575, EC 6.3.5.5). Catalysed by carbamoyl-phosphate synthase large subunit: carB; carbamoyl-phosphate synthase small subunit: carA.
L-Glutamine => D-Glucosamine 6-phosphate. L-Glutamine + D-Fructose 6-phosphate <=> L-Glutamate + D-Glucosamine 6-phosphate (R00768, EC 2.6.1.16). Catalysed by glutamine---fructose-6-phosphate transaminase (isomerizing): glmS (CDCE8392_1596).
L-Glutamine => 5-Phosphoribosylamine. 5-Phosphoribosylamine + Diphosphate + L-Glutamate <=> L-Glutamine + 5-Phospho-alpha-D-ribose 1-diphosphate + H2O (R01072, EC 2.4.2.14). Catalysed by amidophosphoribosyltransferase: purF (CDCE8392_1807).
L-Alanine <=> Pyruvate. L-Alanine + 2-Oxoglutarate <=> Pyruvate + L-Glutamate (R00258, EC 2.6.1.2). Catalysed by alanine-synthesizing transaminase: alaT (CDCE8392_2045).
L-Asparagine => L-Aspartate. L-Asparagine + H2O <=> L-Aspartate + Ammonia (R00485, EC 3.5.1.1). Catalysed by L-asparaginase: CDCE8392_0441, ansA (CDCE8392_1495).
L-Aspartate => Fumarate. L-Aspartate <=> Fumarate + Ammonia (R00490, EC 4.3.1.1). Catalysed by aspartate ammonia-lyase: aspA (CDCE8392_1154).
L-Aspartate <=> L-Asparagine. ATP + L-Aspartate + L-Glutamine + H2O <=> AMP + Diphosphate + L-Asparagine + L-Glutamate (R00578, EC 6.3.5.4). Catalysed by asparagine synthase (glutamine-hydrolysing): ltsA (CDCE8392_1536).
L-Aspartate => N6-(1,2-Dicarboxyethyl)-AMP. GTP + IMP + L-Aspartate <=> GDP + Orthophosphate + N6-(1,2-Dicarboxyethyl)-AMP (R01135, EC 6.3.4.4). Catalysed by adenylosuccinate synthase: purA (CDCE8392_1941).
N6-(1,2-Dicarboxyethyl)-AMP => Fumarate. N6-(1,2-Dicarboxyethyl)-AMP <=> Fumarate + AMP (R01083, EC 4.3.2.2). Catalysed by adenylosuccinate lyase: purB (CDCE8392_1818).
L-Aspartate => N-Carbamoyl-L-aspartate. Carbamoyl phosphate + L-Aspartate <=> Orthophosphate + N-Carbamoyl-L-aspartate (R01397, EC 2.1.3.2). Catalysed by aspartate carbamoyltransferase catalytic subunit: pyrB (CDCE8392_1237).
L-Aspartate => N-(L-Arginino)succinate. ATP + L-Citrulline + L-Aspartate <=> AMP + Diphosphate + N-(L-Arginino)succinate (R01954, EC 6.3.4.5). Catalysed by argininosuccinate synthase: argG (CDCE8392_1075).
N-(L-Arginino)succinate => Fumarate. N-(L-Arginino)succinate <=> Fumarate + L-Arginine (R01086, EC 4.3.2.1). Catalysed by argininosuccinate lyase: argH (CDCE8392_1076).

This pathway is Alanine, aspartate and glutamate metabolism - Corynebacterium diphtheriae CDCE 8392.
KEGG pathway cdd00250
Class: Metabolism > Amino acid metabolism
